Path2Models BMID000000142369: Toluene degradation
Organism: Mycobacterium bovis BCG str. Korea 1168P
2 reactions and 2 genes.
The model assigns no subsystems; reactions are grouped by the KEGG pathway of their KEGG reaction, so a group may be only a fragment of its pathway. Arrows are two-way because the pipeline did not curate directions.

- H2O + 3-Chloro-2-methyldienelactone <=> H(+) + 3-chloro-2-methyl-maleylacetate in the intracellular. dienelactone hydrolase (EC 3.1.1.45), encoded by K60_021330 or K60_028610.
- H2O + 2-chloro-5-methyl-dienelactone <=> H(+) + 2-chloro-5-methyl-maleylacetate in the intracellular. dienelactone hydrolase (EC 3.1.1.-, 3.1.1.45), encoded by K60_021330 or K60_028610.

Genes: K60_021330, K60_028610